One subsystem of AGORA2 Staphylococcus aureus M0177, a genome-scale metabolic model of Staphylococcus aureus M0177, version 2.01: 23 reactions and 14 genes.

1. Carbamoyl-Phosphate Synthase (Glutamine-Hydrolysing), EC 6.3.5.5
   2 ATP + L-glutamine + H2O + Bicarbonate → 2 ADP + Carbamoyl phosphate + L-glutamate + 2 H+ + phosphate  (cytosol)
   Genes: 1158513.3.710_4.peg or 1158513.3.711_1.peg
   Rhea 18636; KEGG R00575; MetaNetX MNXR96485

2. aspartate carbamoyltransferase, EC 2.1.3.2
   L-aspartate + Carbamoyl phosphate → N-Carbamoyl-L-aspartate + H+ + phosphate  (cytosol)
   Genes: 1158513.3.708_5.peg
   Rhea 20016; KEGG R01397; MetaNetX MNXR96080

3. Dihydroorotase, EC 3.5.2.3
   (S)-dihydroorotate + H2O ⇌ N-Carbamoyl-L-aspartate + H+  (cytosol)
   Genes: 1158513.3.709_6.peg
   Rhea 24299; KEGG R01993; MetaNetX MNXR97428

4. CTP Synthase (Glutamine), EC 6.3.4.2
   ATP + L-glutamine + H2O + UTP → ADP + CTP + L-glutamate + 2 H+ + phosphate  (cytosol)
   Genes: 1158513.3.1632_19.peg
   Rhea 26429; KEGG R00573; MetaNetX MNXR96945

5. dihydoorotic acid dehydrogenase (quinone8), EC 1.3.5.2
   (S)-dihydroorotate + Ubiquinone-8 → Orotate + Ubiquinol-8  (cytosol)
   Genes: 1158513.3.2086_12.peg
   MetaNetX MNXR68704

6. Orotidine-5-phosphate pyrophosphate phosphoribosyltransferase, EC 2.4.2.10
   Orotate + 5-Phospho-alpha-D-ribose 1-diphosphate → Orotidine 5-phosphate + Diphosphate  (cytosol)
   Genes: 1158513.3.713_13.peg
   MetaNetX MNXR69599

7. Orotidine-5-Phosphate Decarboxylase, EC 4.1.1.23
   H+ + Orotidine 5-phosphate → CO2 + UMP  (cytosol)
   Genes: 1158513.3.712_14.peg
   Rhea 11599; KEGG R00965; MetaNetX MNXR102190

8. dihydroorotic acid (menaquinone-8), EC 1.3.5.2
   (S)-dihydroorotate + Menaquinone 8 → Menaquinol 8 + Orotate  (cytosol)
   Genes: 1158513.3.2086_12.peg
   MetaNetX MNXR26702

9. Uridine Kinase (ATP:Uridine), EC 2.7.1.213, 2.7.1.48
   ATP + Uridine → ADP + H+ + UMP  (cytosol)
   Genes: UG9_RS09610
   KEGG R00964; MetaNetX MNXR105162

10. cytidine kinase (dCTP:Cytidine), EC 2.7.1.48
   Cytidine + dCTP → CMP + dCDP + H+  (cytosol)
   Genes: UG9_RS09610
   MetaNetX MNXR73903

11. cytidine kinase (dUTP:Cytidine), EC 2.7.1.48
   Cytidine + dUTP → CMP + dUDP + H+  (cytosol)
   Genes: UG9_RS09610
   MetaNetX MNXR73904

12. cytidine kinase (dATP:Cytidine), EC 2.7.1.48
   Cytidine + dATP → CMP + dADP + H+  (cytosol)
   Genes: UG9_RS09610
   MetaNetX MNXR59265

13. cytidine kinase (dGTP:Cytidine), EC 2.7.1.48
   Cytidine + dGTP → CMP + dGDP + H+  (cytosol)
   Genes: UG9_RS09610
   MetaNetX MNXR73843

14. cytidine kinase (dTTP:Cytidine), EC 2.7.1.48
   Cytidine + dTTP → CMP + dTDP + H+  (cytosol)
   Genes: UG9_RS09610
   MetaNetX MNXR73844

15. uridine kinase (GTP:Uridine), EC 2.7.1.48
   GTP + Uridine → GDP + H+ + UMP  (cytosol)
   Genes: UG9_RS09610
   KEGG R00968; MetaNetX MNXR105163

16. uridine kinase (ITP:Uridine), EC 2.7.1.48
   ITP(3-) + Uridine → H+ + IDP(3-) + UMP  (cytosol)
   Genes: UG9_RS09610
   KEGG R00970; MetaNetX MNXR105164

17. uridine kinase (UTP:Uridine), EC 2.7.1.48
   Uridine + UTP → H+ + UDP + UMP  (cytosol)
   Genes: UG9_RS09610
   MetaNetX MNXR73712

18. uridine kinase (dCTP:Uridine), EC 2.7.1.48
   dCTP + Uridine → dCDP + H+ + UMP  (cytosol)
   Genes: UG9_RS09610
   MetaNetX MNXR73895

19. uridine kinase (dUTP:Uridine), EC 2.7.1.48
   dUTP + Uridine → dUDP + H+ + UMP  (cytosol)
   Genes: UG9_RS09610
   MetaNetX MNXR73896

20. uridine kinase (dATP:Uridine), EC 2.7.1.48
   dATP + Uridine → dADP + H+ + UMP  (cytosol)
   Genes: UG9_RS09610
   MetaNetX MNXR59266

21. uridine kinase (dGTP:Uridine), EC 2.7.1.48
   dGTP + Uridine → dGDP + H+ + UMP  (cytosol)
   Genes: UG9_RS09610
   MetaNetX MNXR73814

22. uridine kinase (dTTP:Uridine), EC 2.7.1.48
   dTTP + Uridine → dTDP + H+ + UMP  (cytosol)
   Genes: UG9_RS09610
   MetaNetX MNXR73845

23. yUMP synthetase, EC 4.2.1.70
   alpha-D-Ribose 5-phosphate + uracil ⇌ H2O + Pseudouridine 5-phosphate  (cytosol)
   Genes: (UG9_RS07955 and UG9_RS12755) or (UG9_RS09030 and unknown genes and UG9_RS10290 and unknown gene and UG9_RS07585)
   MetaNetX MNXR70083

Subsystem: Pyrimidine synthesis